KBase model GCF_000512735.1: Glyoxylate and dicarboxylate metabolism
Organism: Thermocrinis ruber
8 reactions and 9 genes.
The model file names no subsystems; reactions are grouped by the subsystem or pathway that their identifiers have in BiGG, VMH, KEGG or MetaCyc, so a group may be only a fragment of its pathway.

1. (R)-Glycerate:NAD+ oxidoreductase, EC 1.1.1.60
   NAD + Glycerate ⇌ NADH + H+ + Tartronate semialdehyde  (cytosol)
   Genes: THERU_RS05340
   KEGG R01745

2. (R)-Glycerate:NADP+ oxidoreductase, EC 1.1.1.60
   NADP + Glycerate ⇌ NADPH + H+ + Tartronate semialdehyde  (cytosol)
   Genes: THERU_RS05340
   KEGG R01747

3. (R,R)-tartrate hydro-lyase (oxaloacetate-forming), EC 4.2.1.32
   Tartrate → H2O + Oxaloacetate  (cytosol)
   Genes: THERU_RS03385 or THERU_RS06930
   KEGG R00339

4. Formate:NAD+ oxidoreductase, EC 1.17.1.9, 1.2.1.2
   NAD + Formate → NADH + CO2  (cytosol)
   Genes: (THERU_RS02605 and THERU_RS02600) or THERU_RS02590
   KEGG R00519

5. 2-Phosphoglycolate phosphohydrolase, EC 3.1.3.18
   H2O + 2-Phosphoglycolate → Phosphate + Glycolate  (cytosol)
   Genes: THERU_RS00490
   KEGG R01334

6. Glycolate:oxygen 2-oxidoreductase, EC 1.1.3.15
   O2 + Glycolate → H2O2 + Glyoxalate  (cytosol)
   Genes: THERU_RS03920
   KEGG R00475

7. aldehyde dehydrogenase (glyoxylate, NAD)
   H2O + NAD + Glyoxalate ⇌ NADH + 2 H+ + Oxalate  (cytosol)
   Genes: THERU_RS00695

8. hydroxypyruvate carboxy-lyase (glycolaldehyde-forming), EC 4.1.1.40
   CO2 + Glycolaldehyde → H+ + Hydroxypyruvate  (cytosol)
   KEGG R01393